A KEGG organism pathway
Organism: Helicobacter pylori UM066 (Prokaryotes > Bacteria > Campylobacterota > Helicobacter)
Derived from the reference map by orthology, which does not show that the pathway is active here.

Reactions
* (Z)-But-2-ene-1,2,3-tricarboxylate <=> (2S,3R)-3-Hydroxybutane-1,2,3-tricarboxylate. (2S,3R)-3-Hydroxybutane-1,2,3-tricarboxylate <=> (Z)-But-2-ene-1,2,3-tricarboxylate + H2O (R04425, EC 4.2.1.99). Catalysed by aconitate hydratase 2 / 2-methylisocitrate dehydratase: K751_08700.
* Propanoyl-CoA <=> Propionyladenylate. Propionyladenylate + CoA <=> AMP + Propanoyl-CoA (R00926, EC 6.2.1.1). Catalysed by acetyl-CoA synthetase: K751_05445.
* Propionyladenylate <=> Propanoate. ATP + Propanoate <=> Diphosphate + Propionyladenylate (R01354, EC 6.2.1.1). Catalysed by acetyl-CoA synthetase: K751_05445.
* Propanoyl-CoA => 2-Oxobutanoate. 2 Oxidized ferredoxin + 2-Oxobutanoate + CoA <=> 2 Reduced ferredoxin + Propanoyl-CoA + CO2 + 2 H+ (R01199, EC 1.2.7.1). Catalysed by pyruvate ferredoxin oxidoreductase alpha subunit: K751_02090; pyruvate ferredoxin oxidoreductase beta subunit: K751_02085; pyruvate ferredoxin oxidoreductase delta subunit: porD (K751_02095); pyruvate ferredoxin oxidoreductase gamma subunit: porC (K751_02100).
* Propanoyl phosphate <=> Propanoyl-CoA. Propanoyl-CoA + Orthophosphate <=> Propanoyl phosphate + CoA (R00921, EC 2.3.1.8). Catalysed by phosphate acetyltransferase: K751_02920.
* Propanoate <=> Propanoyl phosphate. ATP + Propanoate <=> ADP + Propanoyl phosphate (R01353, EC 2.7.2.1). Catalysed by acetate kinase: K751_02925.
* Acetyl-CoA => Malonyl-CoA. ATP + Acetyl-CoA + HCO3- <=> ADP + Orthophosphate + Malonyl-CoA (R00742, EC 6.4.1.2). Catalysed by acetyl-CoA carboxylase, biotin carboxylase subunit: K751_02235; acetyl-CoA carboxylase carboxyl transferase subunit alpha: K751_03410; acetyl-CoA carboxylase carboxyl transferase subunit beta: K751_08875; acetyl-CoA carboxylase biotin carboxyl carrier protein: K751_02240.

Compounds on the reference map, across all species
Acetyl-CoA; Succinate; Thiamin diphosphate; Malonyl-CoA; Succinyl-CoA; beta-Alanine; Propanoyl-CoA; 2-Oxobutanoate; Glycerone phosphate; Propanoate; (S)-Lactate; 3-Oxopropanoate; (S)-Lactaldehyde; Propanal; Acrylic acid; Methylglyoxal; Propane-1,2-diol; (S)-Methylmalonyl-CoA; Propynoate; Lactoyl-CoA; Propenoyl-CoA; 3-Hydroxypropanoate; (R)-Methylmalonyl-CoA; Methylmalonate; 2-Methylcitrate; beta-Alanyl-CoA; Propanoyl phosphate; (Z)-But-2-ene-1,2,3-tricarboxylate; (2S,3R)-3-Hydroxybutane-1,2,3-tricarboxylate; Hydroxyacetone; 3-Hydroxypropionyl-CoA; Propane-1-ol; Propionyladenylate; 2-Hydroxybutanoic acid; 3-Oxopropionyl-CoA; (S)-Methylmalonate semialdehyde; Enzyme N6-(lipoyl)lysine; Enzyme N6-(dihydrolipoyl)lysine; 2-(alpha-Hydroxypropyl)thiamine diphosphate; Enzyme N6-(S-propyldihydrolipoyl)lysine; 2-Methyl-trans-aconitate

The pathway described above: Propanoate metabolism - Helicobacter pylori UM066
KEGG pathway hpyu00640
Class: Metabolism > Carbohydrate metabolism

Related pathways
* Glycolysis / Gluconeogenesis; Citrate cycle (TCA cycle); Glycine, serine and threonine metabolism; Cysteine and methionine metabolism; Valine, leucine and isoleucine degradation; beta-Alanine metabolism; Pyruvate metabolism; Pantothenate and CoA biosynthesis
